One subsystem of AGORA2 Clostridium symbiosum WAL 14673, a genome-scale metabolic model of Clostridium symbiosum WAL 14673, version 2.01: 3 reactions and 2 genes.

1. Dimethylallyltranstransferase, EC 2.5.1.1
   Dimethylallyl diphosphate + Isopentenyl diphosphate → Geranyl diphosphate + Diphosphate  (cytosol)
   Genes: 742741.3.peg.2937

2. Geranyltranstransferase, EC 2.5.1.10
   Geranyl diphosphate + Isopentenyl diphosphate → Farnesyl diphosphate + Diphosphate  (cytosol)
   Genes: 742741.3.peg.2937

3. Farnesyltranstransferase, EC 2.5.1.29
   Farnesyl diphosphate + Isopentenyl diphosphate → 2-trans,6-trans,10-trans-geranylgeranyl diphosphate(3-) + Diphosphate  (cytosol)
   Genes: 742741.3.peg.2299

Genes: 742741.3.peg.2937, 742741.3.peg.2299

Subsystem: Cholesterol metabolism